mannoseaerobicNH4 (SBRG/MetPath): Membrane Lipid Metabolism
Organism: Escherichia coli str. K-12 substr. MG1655
41 reactions and 15 genes.

1. Acetyl-CoA acyltransferase (hexadecanoyl-CoA), (r) (ACACT8r)
   3-Oxooctadecanoyl-CoA + Coenzyme A <-> Acetyl-CoA + Palmitoyl-CoA (n-C16:0CoA)  (cytosol)
   Genes: fadI or fadA

2. Acetyl-CoA C-acetyltransferase (ACACT1r), EC 2.3.1.9
   2 Acetyl-CoA <-> Acetoacetyl-CoA + Coenzyme A  (cytosol)
   Genes: atoB or fadI or fadA

3. 3-hydroxyacyl-CoA dehydrogenase (acetoacetyl-CoA) (HACD1), EC 1.1.1.35
   Acetoacetyl-CoA + H+ + Nicotinamide adenine dinucleotide - reduced <-> (S)-3-Hydroxybutanoyl-CoA + Nicotinamide adenine dinucleotide  (cytosol)
   Genes: fadB or fadJ

4. 3-hydroxyacyl-CoA dehydratase (3-hydroxybutanoyl-CoA) (ECOAH1), EC 4.2.1.150, 4.2.1.17, 4.2.1.55
   (S)-3-Hydroxybutanoyl-CoA <-> Crotonoyl-CoA + H2O  (cytosol)
   Genes: fadB or fadJ

5. Acyl-CoA dehydrogenase (butanoyl-CoA) (ACOAD1f), EC 1.3.3.6, 1.3.8.1, 1.3.8.7
   Butanoyl-CoA + Flavin adenine dinucleotide oxidized <-> Crotonoyl-CoA + Flavin adenine dinucleotide reduced  (cytosol)
   Genes: fadE

6. Acetyl-CoA C-acyltransferase (butanoyl-CoA) (r) (ACACT2r), EC 2.3.1.16, 2.3.1.9
   Acetyl-CoA + Butanoyl-CoA <-> 3-Oxohexanoyl-CoA + Coenzyme A  (cytosol)
   Genes: fadI or fadA

7. 3-hydroxyacyl-CoA dehydrogenase (3-oxohexanoyl-CoA) (HACD2), EC 1.1.1.211, 1.1.1.35
   3-Oxohexanoyl-CoA + H+ + Nicotinamide adenine dinucleotide - reduced <-> (S)-3-Hydroxyhexanoyl-CoA + Nicotinamide adenine dinucleotide  (cytosol)
   Genes: fadB or fadJ

8. 3-hydroxyacyl-CoA dehydratase (3-hydroxyhexanoyl-CoA) (ECOAH2), EC 4.2.1.17, 4.2.1.74
   (S)-3-Hydroxyhexanoyl-CoA <-> H2O + Trans-Hex-2-enoyl-CoA  (cytosol)
   Genes: fadB or fadJ

9. Acyl-CoA dehydrogenase (hexanoyl-CoA) (ACOAD2f), EC 1.3.99.3
   Flavin adenine dinucleotide oxidized + Hexanoyl-CoA (n-C6:0CoA) <-> Flavin adenine dinucleotide reduced + Trans-Hex-2-enoyl-CoA  (cytosol)
   Genes: fadE

10. Acetyl-CoA C-acyltransferase (hexanoyl-CoA) (r) (ACACT3r), EC 2.3.1.9
   Acetyl-CoA + Hexanoyl-CoA (n-C6:0CoA) <-> 3-Oxooctanoyl-CoA + Coenzyme A  (cytosol)
   Genes: fadI or fadA

11. 3-hydroxyacyl-CoA dehydrogenase (3-oxooctanoyl-CoA) (HACD3), EC 1.1.1.211, 1.1.1.35
   3-Oxooctanoyl-CoA + H+ + Nicotinamide adenine dinucleotide - reduced <-> (S)-3-Hydroxyoctanoyl-CoA + Nicotinamide adenine dinucleotide  (cytosol)
   Genes: fadB or fadJ

12. 3-hydroxyacyl-CoA dehydratase (3-hydroxyoctanoyl-CoA) (ECOAH3), EC 4.2.1.17, 4.2.1.74
   (S)-3-Hydroxyoctanoyl-CoA <-> H2O + Trans-Oct-2-enoyl-CoA  (cytosol)
   Genes: fadB or fadJ

13. Acyl-CoA dehydrogenase (octanoyl-CoA) (ACOAD3f), EC 1.3.3.6, 1.3.8.7, 1.3.8.8
   Flavin adenine dinucleotide oxidized + Octanoyl-CoA (n-C8:0CoA) <-> Flavin adenine dinucleotide reduced + Trans-Oct-2-enoyl-CoA  (cytosol)
   Genes: fadE

14. Acetyl-CoA C-acyltransferase (octanoyl-CoA) (r) (ACACT4r), EC 2.3.1.16, 2.3.1.9
   Acetyl-CoA + Octanoyl-CoA (n-C8:0CoA) <-> 3-Oxodecanoyl-CoA + Coenzyme A  (cytosol)
   Genes: fadI or fadA

15. 3-hydroxyacyl-CoA dehydrogenase (3-oxodecanoyl-CoA) (HACD4), EC 1.1.1.211, 1.1.1.35
   3-Oxodecanoyl-CoA + H+ + Nicotinamide adenine dinucleotide - reduced <-> (S)-3-Hydroxydecanoyl-CoA + Nicotinamide adenine dinucleotide  (cytosol)
   Genes: fadB or fadJ

16. 3-hydroxyacyl-CoA dehydratase (3-hydroxydecanoyl-CoA) (ECOAH4), EC 4.2.1.17, 4.2.1.74
   (S)-3-Hydroxydecanoyl-CoA <-> Trans-Dec-2-enoyl-CoA + H2O  (cytosol)
   Genes: fadB or fadJ

17. Acyl-CoA dehydrogenase (decanoyl-CoA) (ACOAD4f), EC 1.3.99.3
   Decanoyl-CoA (n-C10:0CoA) + Flavin adenine dinucleotide oxidized <-> Trans-Dec-2-enoyl-CoA + Flavin adenine dinucleotide reduced  (cytosol)
   Genes: fadE

18. Acetyl-CoA C-acyltransferase (decanoyl-CoA) (r) (ACACT5r), EC 2.3.1.9
   Acetyl-CoA + Decanoyl-CoA (n-C10:0CoA) <-> 3-Oxododecanoyl-CoA + Coenzyme A  (cytosol)
   Genes: fadI or fadA

19. 3-hydroxyacyl-CoA dehydrogenase (3-oxododecanoyl-CoA) (HACD5), EC 1.1.1.211, 1.1.1.35
   3-Oxododecanoyl-CoA + H+ + Nicotinamide adenine dinucleotide - reduced <-> (S)-3-Hydroxydodecanoyl-CoA + Nicotinamide adenine dinucleotide  (cytosol)
   Genes: fadB or fadJ

20. 3-hydroxyacyl-CoA dehydratase (3-hydroxydodecanoyl-CoA) (ECOAH5), EC 4.2.1.17, 4.2.1.74
   (S)-3-Hydroxydodecanoyl-CoA <-> Trans-Dodec-2-enoyl-CoA + H2O  (cytosol)
   Genes: fadB or fadJ

21. Acyl-CoA dehydrogenase (dodecanoyl-CoA) (ACOAD5f), EC 1.3.3.6, 1.3.8.7, 1.3.8.8
   Dodecanoyl-CoA (n-C12:0CoA) + Flavin adenine dinucleotide oxidized <-> Trans-Dodec-2-enoyl-CoA + Flavin adenine dinucleotide reduced  (cytosol)
   Genes: fadE

22. Acetyl-CoA C-acyltransferase (dodecanoyl-CoA) (r) (ACACT6r), EC 2.3.1.16, 2.3.1.9
   Acetyl-CoA + Dodecanoyl-CoA (n-C12:0CoA) <-> 3-Oxotetradecanoyl-CoA + Coenzyme A  (cytosol)
   Genes: fadI or fadA

23. 3-hydroxyacyl-CoA dehydrogenase (3-oxotetradecanoyl-CoA) (HACD6), EC 1.1.1.211, 1.1.1.35
   3-Oxotetradecanoyl-CoA + H+ + Nicotinamide adenine dinucleotide - reduced <-> (S)-3-Hydroxytetradecanoyl-CoA + Nicotinamide adenine dinucleotide  (cytosol)
   Genes: fadB or fadJ

24. 3-hydroxyacyl-CoA dehydratase (3-hydroxytetradecanoyl-CoA) (ECOAH6), EC 4.2.1.17, 4.2.1.74
   (S)-3-Hydroxytetradecanoyl-CoA <-> H2O + Trans-Tetradec-2-enoyl-CoA  (cytosol)
   Genes: fadB or fadJ

25. Acyl-CoA dehydrogenase (tetradecanoyl-CoA) (ACOAD6f), EC 1.3.3.6, 1.3.8.7, 1.3.8.8
   Flavin adenine dinucleotide oxidized + Tetradecanoyl-CoA (n-C14:0CoA) <-> Flavin adenine dinucleotide reduced + Trans-Tetradec-2-enoyl-CoA  (cytosol)
   Genes: fadE

26. 3-cis-2-trans-enoyl-CoA isomerase (CTECOAI6), EC 5.3.3.8
   Tetradecenoyl-CoA (n-C14:1CoA) <-> Trans-Tetradec-2-enoyl-CoA  (cytosol)
   Genes: fadB

27. Acetyl-CoA C-acyltransferase (tetradecanoyl-CoA) (r) (ACACT7r), EC 2.3.1.155, 2.3.1.16, 2.3.1.9
   Acetyl-CoA + Tetradecanoyl-CoA (n-C14:0CoA) <-> 3-Oxohexadecanoyl-CoA + Coenzyme A  (cytosol)
   Genes: fadI or fadA

28. 3-hydroxyacyl-CoA dehydrogenase (3-oxohexadecanoyl-CoA) (HACD7), EC 1.1.1.211, 1.1.1.35
   3-Oxohexadecanoyl-CoA + H+ + Nicotinamide adenine dinucleotide - reduced <-> (S)-3-Hydroxyhexadecanoyl-CoA + Nicotinamide adenine dinucleotide  (cytosol)
   Genes: fadB or fadJ

29. 3-hydroxyacyl-CoA dehydratase (3-hydroxyhexadecanoyl-CoA) (ECOAH7), EC 4.2.1.17, 4.2.1.74
   (S)-3-Hydroxyhexadecanoyl-CoA <-> H2O + Trans-Hexadec-2-enoyl-CoA  (cytosol)
   Genes: fadB or fadJ

30. Acyl-CoA dehydrogenase (hexadecanoyl-CoA) (ACOAD7f), EC 1.3.3.6, 1.3.8.7, 1.3.8.8
   Flavin adenine dinucleotide oxidized + Palmitoyl-CoA (n-C16:0CoA) <-> Flavin adenine dinucleotide reduced + Trans-Hexadec-2-enoyl-CoA  (cytosol)
   Genes: fadE

31. 3-cis-2-trans-enoyl-CoA isomerase (CTECOAI7), EC 5.3.3.8
   Hexadecenoyl-CoA (n-C16:1CoA) <-> Trans-Hexadec-2-enoyl-CoA  (cytosol)
   Genes: fadB

32. Acetyl-CoA carboxylase (ACCOAC), EC 6.4.1.2
   Acetyl-CoA + ATP + Bicarbonate -> ADP + H+ + Malonyl-CoA + Phosphate  (cytosol)
   Genes: accA and accD and accB and accC

33. Malonyl-CoA-ACP transacylase (MCOATA), EC 2.3.1.-, 2.3.1.0, 2.3.1.39
   Acyl carrier protein + Malonyl-CoA <-> Coenzyme A + Malonyl-[acyl-carrier protein]  (cytosol)
   Genes: acpP and fabD

34. Beta-ketoacyl-ACP synthase (KAS14), EC 2.3.1.-, 2.3.1.179, 2.3.1.180
   Acetyl-ACP + H+ + Malonyl-[acyl-carrier protein] -> Acyl carrier protein + Acetoacetyl-ACP + CO2  (cytosol)
   Genes: fabB or fabF

35. Acetyl-CoA ACP transacylase (ACOATA), EC 2.3.1.-, 2.3.1.179, 2.3.1.180
   Acyl carrier protein + Acetyl-CoA <-> Acetyl-ACP + Coenzyme A  (cytosol)
   Genes: acpP and fabH

36. Beta-ketoacyl-ACP synthase (2) (KAS15), EC 2.3.1.180
   Acetyl-CoA + H+ + Malonyl-[acyl-carrier protein] -> Acetoacetyl-ACP + CO2 + Coenzyme A  (cytosol)
   Genes: fabH

37. Malonyl-ACP decarboxylase (MACPD), EC 2.3.1, 4.1.1.87
   H+ + Malonyl-[acyl-carrier protein] -> Acetyl-ACP + CO2  (cytosol)
   Genes: fabB

38. Acyl-CoA dehydrogenase (octadecanoyl-CoA) (ACOAD8f)
   Flavin adenine dinucleotide oxidized + Stearoyl-CoA (n-C18:0CoA) <-> Flavin adenine dinucleotide reduced + Trans-Octadec-2-enoyl-CoA  (cytosol)
   Genes: fadE

39. 3-cis-2-trans-enoyl-CoA isomerase (CTECOAI8), EC 5.3.3.8
   Octadecenoyl-CoA (n-C18:1CoA) <-> Trans-Octadec-2-enoyl-CoA  (cytosol)
   Genes: fadB

40. 3-hydroxyacyl-CoA dehydratase (3-hydroxyoctadecanoyl-CoA) (ECOAH8), EC 4.2.1.134, 4.2.1.17
   (S)-3-Hydroxyoctadecanoyl-CoA <-> H2O + Trans-Octadec-2-enoyl-CoA  (cytosol)
   Genes: fadB or fadJ

41. 3-hydroxyacyl-CoA dehydrogenase (3-oxooctadecanoyl-CoA), peroxisomal (HACD8), EC 1.1.1.35
   3-Oxooctadecanoyl-CoA + H+ + Nicotinamide adenine dinucleotide - reduced <-> (S)-3-Hydroxyoctadecanoyl-CoA + Nicotinamide adenine dinucleotide  (cytosol)
   Genes: fadB or fadJ

Genes: atoB, fadI, fadA, accA, accD, accB, accC, fadE, acpP, fabH, fadB, fadJ, fabB, fabF, fabD